Ubiquinone and other terpenoid-quinone biosynthesis in Alistipes timonensis (metagenomic species pangenome msp_0429)
Subsystem of Gut microbiome atlas model msp_0429, a genome-scale metabolic model of Alistipes timonensis (metagenomic species pangenome msp_0429). It holds 10 reactions.
The model file names no subsystems; reactions are grouped by the subsystem or pathway that their identifiers have in BiGG, VMH, KEGG or MetaCyc, so a group may be only a fragment of its pathway.

- 2-Oxoglutarate + L-Tyrosine <-> L-Glutamate + p-hydroxyphenylpyruvate in the cytosol. L-Tyrosine:2-oxoglutarate aminotransferase (EC 2.6.1.1, 2.6.1.1, 2.6.1.9, 2.6.1.5, 2.6.1.57, 2.6.1.9), no gene assigned.
- ATP + CoA + H+ + Succinylbenzoate -> PPi + AMP + Succinylbenzoyl-CoA in the cytosol. O-Succinylbenzoate:CoA ligase (AMP-forming) (EC 6.2.1.26), no gene assigned.
- S-Adenosyl-L-methionine + 2-Octaprenyl-6-hydroxyphenol -> S-Adenosyl-homocysteine + H+ + 2-Octaprenyl-6-methoxyphenol in the cytosol. 2-octaprenyl-6-hydroxyphenol methylase (EC 2.1.1.64), no gene assigned.
- S-Adenosyl-L-methionine + 2-Octaprenyl-3-methyl-5-hydroxy-6-methoxy-1,4-benzoquinone <-> S-Adenosyl-homocysteine + Ubiquinone-8 in the cytosol. 3-demethylubiquinone-9 3-o-methyltransferase (EC 2.1.1.64), no gene assigned.
- S-Adenosyl-L-methionine + 3-Polyprenylcatechol <-> S-Adenosyl-homocysteine + 2-Polyprenyl-6-methoxyphenol in the cytosol. S-adenosyl-L-methionine:3-polyprenylcatechol 1-O-methyltransferase (EC 2.1.1.-), no gene assigned.
- S-Adenosyl-L-methionine + 2-Octaprenyl-6-methoxy-1,4-benzoquinone -> S-Adenosyl-homocysteine + H+ + 2-Octaprenyl-3-methyl-6-methoxy-1,4-benzoquinone in the cytosol. rxn03397 (EC 2.1.1.-), no gene assigned.
- S-Adenosyl-L-methionine + Demethylphylloquinone -> S-Adenosyl-homocysteine + H+ + Vitamin K1 in the cytosol. rxn04674 (EC 2.1.1.-), no gene assigned.
- S-Adenosyl-L-methionine + H+ + 2dmmq7 -> S-Adenosyl-homocysteine + mql7 in the cytosol. s-adenosylmethione:2-demethylmenaquinol methyltransferase (EC 2.1.1.-), no gene assigned.
- 2-Oxoglutarate + H+ + Isochorismate -> CO2 + 2-Succinyl-5-enolpyruvyl-6-hydroxy-3-cyclohexene-1-carboxylate in the cytosol. 2-succinyl-5-enolpyruvyl-6-hydroxy-3-cyclohexene-1-carboxylate (EC 2.2.1.9), no gene assigned.
- 2-Succinyl-5-enolpyruvyl-6-hydroxy-3-cyclohexene-1-carboxylate -> Pyruvate + SHCHC in the cytosol. 2-succinyl-6-hydroxy-2,4-cyclohexadiene-1-carboxylate synthase (EC 4.2.99.20), no gene assigned.